Cardiolipin Biosynthesis CL(a-13:0/a-13:0/a-25:0/i-13:0)[rac] (SMP0541515)

Organism: Bos taurus
Category: Metabolite Pathway / Metabolic
Propagated by homology from SMP0356253

Reactions among these elements:
1. Dihydroxyacetone phosphate + NADH => Glycerol 3-phosphate + NAD; catalyst: Glycerol-3-phosphate dehydrogenase [NAD(+)], cytoplasmic (GPD1)
2. Anteisotridecanoyl-CoA + Glycerol 3-phosphate => Coenzyme A + LysoPA(a-13:0/0:0); catalyst: Glycerol-3-phosphate acyltransferase
3. LysoPA(a-13:0/0:0) + Anteisotridecanoyl-CoA => PA(a-13:0/a-13:0) + Coenzyme A; catalyst: 1-Acyl-sn-glycerol-3-phosphate acyltransferase epsilon
4. Cytidine triphosphate + PA(a-13:0/a-13:0) => Pyrophosphate + CDP-DG(a-13:0/a-13:0); catalyst: Phosphatidate cytidylyltransferase 2
5. CDP-DG(a-13:0/a-13:0) + Glycerol 3-phosphate => PGP(a-13:0/a-13:0) + Cytidine monophosphate; catalyst: CDP-diacylglycerol--glycerol-3-phosphate 3-phosphatidyltransferase, mitochondrial

Proteins:
Glycerol-3-phosphate dehydrogenase [NAD(+)], cytoplasmic (GPD1, Q5EA88); Glycerol-3-phosphate dehydrogenase [NAD(+)], cytoplasmic (GPD1, Q2HJE6); Phosphatidate cytidylyltransferase 2 (CDS2, A0JNC1); CDP-diacylglycerol--glycerol-3-phosphate 3-phosphatidyltransferase, mitochondrial (PGS1, Q2KJ28); Glycerol-3-phosphate acyltransferase; 1-Acyl-sn-glycerol-3-phosphate acyltransferase epsilon; Phosphatidylglycerophosphatase and protein-tyrosine phosphatase 1; Cardiolipin synthase

Genes in the diagram:
GPAM, AGPAT4, PTPMT1, CRLS1

Metabolites:
Anteisotridecanoyl-CoA; CDP-DG(a-13:0/a-13:0); CDP-DG(a-25:0/i-13:0); Coenzyme A; Cytidine monophosphate; Cytidine triphosphate; Dihydroxyacetone phosphate; Glycerol 3-phosphate; Hydrogen Ion; LysoPA(a-13:0/0:0); NAD; NADH; PA(a-13:0/a-13:0); PG(16:0/16:0); PGP(a-13:0/a-13:0); Phosphate; Pyrophosphate; Water

Description:
Cardiolipin (CL) is an important component of the inner mitochondrial membrane where it constitutes about 20% of the total lipid composition. It is essential for the optimal function of numerous enzymes that are involved in mitochondrial energy metabolism (Wikipedia). Cardiolipin biosynthesis occurs mainly in the mitochondria, but there also exists an alternative synthesis route for CDP-diacylglycerol that takes place in the endoplasmic reticulum. This second route may supplement this pathway. All membrane-localized enzymes are coloured dark green in the image. First, dihydroxyacetone phosphate (or glycerone phosphate) from glycolysis is used by the cytosolic enzyme glycerol-3-phosphate dehydrogenase [NAD(+)] to synthesize sn-glycerol 3-phosphate. Second, the mitochondrial outer membrane enzyme glycerol-3-phosphate acyltransferase esterifies an acyl-group to the sn-1 position of sn-glycerol 3-phosphate to form 1-acyl-sn-glycerol 3-phosphate (lysophosphatidic acid or LPA). Third, the enzyme 1-acyl-sn-glycerol-3-phosphate acyltransferase converts LPA into phosphatidic acid (PA or 1,2-diacyl-sn-glycerol 3-phosphate) by esterifying an acyl-group to the sn-2 position of the glycerol backbone. PA is then transferred to the inner mitochondrial membrane to continue cardiolipin synthesis. Fourth, magnesium-dependent phosphatidate cytidylyltransferase catalyzes the conversion of PA into CDP-diacylglycerol. Fifth, CDP-diacylglycerol--glycerol-3-phosphate 3-phosphatidyltransferase synthesizes phosphatidylglycerophosphate (PGP). Sixth, phosphatidylglycerophosphatase and protein-tyrosine phosphatase dephosphorylates PGP to form phosphatidylglycerol (PG). Last, cardiolipin synthase catalyzes the synthesis of cardiolipin by transferring a phosphatidyl group from a second CDP-diacylglycerol to PG. It requires a divalent metal cation cofactor.

References:
PMID 16305752, PMID 16276094, PMID 19393038